One subsystem of AGORA2 Enterococcus faecalis B4672, a genome-scale metabolic model of Enterococcus faecalis B4672, version 2.01: 24 reactions and 11 genes.

reaction | equation | compartment | EC | gene rule | PMID
Chorismate pyruvate lyase | chorismate => 4-hydroxybenzoate + Pyruvate | cytosol | 4.1.3.40 | - | -
Hydroxybenzoate octaprenyltransferase | 4-hydroxybenzoate + all-trans-Octaprenyl diphosphate => 3-Octaprenyl-4-hydroxybenzoate + Diphosphate | cytosol | 2.5.1.39 | - | -
Octaprenyl-hydroxybenzoate decarboxylase | 3-Octaprenyl-4-hydroxybenzoate + proton => 2-Octaprenylphenol + Carbon dioxide | cytosol | 4.1.1.- | - | -
2-Octaprenylphenol hydroxylase (anaerobic) | 2-Octaprenylphenol + 2 ATP + 3 Water + Nicotinamide adenine dinucleotide => 2-Octaprenyl-6-hydroxyphenol + 2 ADP + 3 proton + Nicotinamide adenine dinucleotide - reduced + 2 hydrogenphosphate | cytosol | - | - | -
2-octaprenyl-6-hydroxyphenol methylase | 2-Octaprenyl-6-hydroxyphenol + S-Adenosyl-L-methionine => 2-Octaprenyl-6-methoxyphenol + S-Adenosyl-L-homocysteine + proton | cytosol | 2.1.1.222, 2.1.1.64 | - | -
2-octaprenyl-6-methoxyphenol hydroxylase (anaerobic) | 2-Octaprenyl-6-methoxyphenol + 2 ATP + 3 Water + Nicotinamide adenine dinucleotide => 2-Octaprenyl-6-methoxy-1,4-benzoquinol + 2 ADP + 3 proton + Nicotinamide adenine dinucleotide - reduced + 2 hydrogenphosphate | cytosol | 1.14.13.- | - | -
2-Octaprenyl-6-methoxy-benzoquinol methylase | 2-Octaprenyl-6-methoxy-1,4-benzoquinol + S-Adenosyl-L-methionine => 2-Octaprenyl-3-methyl-6-methoxy- 1,4-benzoquinol + S-Adenosyl-L-homocysteine + proton | cytosol | 2.1.1.201 | - | -
2-Octaprenyl-3-methyl-6-methoxy-1,4-benzoquinol hydroxylase (anaerobic) | 2-Octaprenyl-3-methyl-6-methoxy- 1,4-benzoquinol + 2 ATP + 3 Water + Nicotinamide adenine dinucleotide => 2-Octaprenyl-3-methyl-5-hydroxy-6-methoxy-1,4-benzoquinol + 2 ADP + 3 proton + Nicotinamide adenine dinucleotide - reduced + 2 hydrogenphosphate | cytosol | 1.14.13.- | - | -
3-Dimethylubiquinonol 3-methyltransferase | 2-Octaprenyl-3-methyl-5-hydroxy-6-methoxy-1,4-benzoquinol + S-Adenosyl-L-methionine => S-Adenosyl-L-homocysteine + proton + Ubiquinol-8 | cytosol | 2.1.1.64 | - | -
S-adenosylmethione,2-demthylmenaquinone methyltransferase (menaquinone 7) | S-Adenosyl-L-homocysteine + Menaquinol 7 + Nicotinamide adenine dinucleotide phosphate => 2-Demethylmenaquinone 7 + S-Adenosyl-L-methionine + Nicotinamide adenine dinucleotide phosphate - reduced | cytosol | - | - | -
1,4-dihydroxy-2-naphthoate polyprenyltransferase | 2-Demethylmenaquinone 7 + Carbon dioxide + Nicotinamide adenine dinucleotide - reduced + Diphosphate => 1,4-Dihydroxy-2-naphthoate + all-trans-Heptaprenyl diphosphate + Nicotinamide adenine dinucleotide | cytosol | 2.5.1.74 | - | -
1,4-dihydroxy-2-naphthoate octaprenyltransferase | 1,4-Dihydroxy-2-naphthoate + all-trans-Octaprenyl diphosphate => 2-Demethylmenaquinone 8 + Carbon dioxide + proton + Diphosphate | cytosol | - | 1157409.3.1973.peg or 1157409.3.3084.peg | -
S-adenosylmethione:2-demthylmenaquinone methyltransferase (menaquinone 8) | 2-Demethylmenaquinone 8 + S-Adenosyl-L-methionine <=> S-Adenosyl-L-homocysteine + proton + Menaquinone 8 | cytosol | - | - | -
1,4-dihydroxy-2-naphthoate octaprenyltransferase | 1,4-Dihydroxy-2-naphthoate + proton + all-trans-Octaprenyl diphosphate => 2-Demethylmenaquinol 8 + Carbon dioxide + Diphosphate | cytosol | 2.5.1.74 | - | -
S-adenosylmethione:2-demthylmenaquinole methyltransferase (menaquinone 8) | 2-Demethylmenaquinol 8 + S-Adenosyl-L-methionine => S-Adenosyl-L-homocysteine + proton + Menaquinol 8 | cytosol | 2.1.1.163 | - | -
2 succinyl 6 hydroxy 2 4 cyclohexadiene 1 carboxylate synthase | 2-Oxoglutarate + proton + Isochorismate <=> 2-Succinyl-6-hydroxy-2,4-cyclohexadiene-1-carboxylate + Carbon dioxide + Pyruvate | cytosol | 4.2.99.20, 2.2.1.9 | - | -
O-succinylbenzoate-CoA synthase | 2-Succinyl-6-hydroxy-2,4-cyclohexadiene-1-carboxylate => Water + o-Succinylbenzoate | cytosol | 4.2.1.- | 1157409.3.431.peg or 1157409.3.835.peg | -
o-succinylbenzoate-CoA ligase | ATP + Coenzyme A + o-Succinylbenzoate => AMP + Diphosphate + O-Succinylbenzoyl-CoA | cytosol | 6.2.1.26 | 1157409.3.427.peg | -
1,4-dihydroxy-2-naphthoyl-CoA synthase | proton + O-Succinylbenzoyl-CoA => 1,4-Dihydroxy-2-naphthoyl-CoA + Water | cytosol | - | SQO_RS06515 | -
1,4-dihydroxy-2-naphthoyl-CoA hydrolase | 1,4-Dihydroxy-2-naphthoyl-CoA + Water => Coenzyme A + 1,4-Dihydroxy-2-naphthoate + proton | cytosol | - | 1157409.3.425.peg | -
naphthoate synthase | O-Succinylbenzoyl-CoA => Coenzyme A + 1,4-Dihydroxy-2-naphthoate | cytosol | 4.1.3.36 | 1157409.3.426.peg | -
isochorismate synthase | chorismate <=> Isochorismate | cytosol | 5.4.99.6 | 1157409.3.428.peg | -
2-succinyl-5-enolpyruvyl-6-hydroxy-3-cyclohexene-1-carboxylic-acid synthase | 2-Oxoglutarate + proton + Isochorismate => 2-Succinyl-5-enolpyruvyl-6-hydroxy-3-cyclohexene-1-carboxylate + Carbon dioxide | cytosol | 2.2.1.9 | 1157409.3.429.peg | -
2-succinyl-6-hydroxy-2,4-cyclohexadiene-1-carboxylate synthase | 2-Succinyl-5-enolpyruvyl-6-hydroxy-3-cyclohexene-1-carboxylate => 2-Succinyl-6-hydroxy-2,4-cyclohexadiene-1-carboxylate + Pyruvate | cytosol | 4.2.99.20 | 1157409.3.430.peg | -

Genes: 1157409.3.1973.peg, 1157409.3.3084.peg, SQO_RS06515, 1157409.3.428.peg, 1157409.3.425.peg, 1157409.3.426.peg, 1157409.3.429.peg, 1157409.3.430.peg, 1157409.3.427.peg, 1157409.3.431.peg, 1157409.3.835.peg

Subsystem: Ubiquinone and other terpenoid-quinone biosynthesis